One subsystem of Path2Models BMID000000140872, a genome-scale metabolic model of Lactobacillus fermentum (strain NBRC 3956 / LMG 18251): 22 reactions and 19 genes.
The model assigns no subsystems; reactions are grouped by the KEGG pathway of their KEGG reaction, so a group may be only a fragment of its pathway. Arrows are two-way because the pipeline did not curate directions.

1. Succinate-semialdehyde:NAD+ oxidoreductase, EC 1.2.1.16, 1.2.1.24
   2 H(+) + NADH(2-) + succinate(2-) ⇌ 4-oxobutanoate + H2O + NAD(+)  (intracellular)
   Genes: LAF_0045 or MetaCyc_GJ2S_46_MONOMER

2. butanal:NAD+ oxidoreductase (CoA-acylating), EC 1.2.1.10, 1.2.1.57
   H(+) + NADH(2-) + butanoyl-CoA ⇌ butanal + CoA + NAD(+)  (intracellular)
   Genes: LAF_0277

3. R03544, EC 1.1.1.-
   H(+) + NADH(2-) + butanal ⇌ butan-1-ol + NAD(+)  (intracellular)

4. R03545, EC 1.1.1.-
   H(+) + butanal + NADPH ⇌ butan-1-ol + NADP(+)  (intracellular)

5. Succinate-semialdehyde:NADP+ oxidoreductase, EC 1.2.1.16, 1.2.1.79
   2 H(+) + succinate(2-) + NADPH ⇌ 4-oxobutanoate + H2O + NADP(+)  (intracellular)
   Genes: LAF_0045 or MetaCyc_GJ2S_46_MONOMER

6. (S)-3-Hydroxybutanoyl-CoA:NADP+ oxidoreductase, EC 1.1.1.157, 1.1.1.35
   H(+) + acetoacetyl-CoA(4-) + NADPH ⇌ (S)-3-hydroxybutanoyl-CoA(4-) + NADP(+)  (intracellular)
   Genes: LAF_0998

7. (S)-3-Hydroxybutanoyl-CoA:NAD+ oxidoreductase, EC 1.1.1.157, 1.1.1.211, 1.1.1.35
   H(+) + NADH(2-) + acetoacetyl-CoA(4-) ⇌ (S)-3-hydroxybutanoyl-CoA(4-) + NAD(+)  (intracellular)
   Genes: LAF_0998

8. (R,R)-Butane-2,3-diol:NAD+ oxidoreductase, EC 1.1.1.4
   H(+) + NADH(2-) + (R)-acetoin ⇌ (R,R)-butane-2,3-diol + NAD(+)  (intracellular)
   Genes: LAF_1480

9. (R)-Acetoin:NAD+ oxidoreductase, EC 1.1.1.303, 1.1.1.4, 1.1.1.5
   H(+) + NADH(2-) + butane-2,3-dione ⇌ (R)-acetoin + NAD(+)  (intracellular)
   Genes: LAF_1480

10. 2-Acetolactate carboxy-lyase, EC 4.1.1.5
   H(+) + 2-acetyllactate ⇌ CO(2) + (R)-acetoin  (intracellular)
   Genes: LAF_0416 or MetaCyc_GJ2S_438_MONOMER

11. pyruvate:pyruvate acetaldehydetransferase (decarboxylating), EC 2.2.1.6, 4.1.3.18
   H(+) + 2 pyruvate ⇌ CO(2) + 2-acetyllactate  (intracellular)
   Genes: LAF_1022 or MetaCyc_GJ2S_1068_MONOMER

12. pyruvate:ferredoxin 2-oxidoreductase (CoA-acetylating), EC 1.2.7.-, 1.2.7.1
   H(+) + CO(2) + reduced ferredoxin + acetyl-CoA(4-) ⇌ CoA + oxidized ferredoxin + pyruvate  (intracellular)
   Genes: LAF_1137 or LAF_1138 or LAF_1139 or LAF_1140

13. 4-aminobutyrate transaminase (pyruvate dependent), EC 2.6.1.-, 2.6.1.96
   4-oxobutanoate + L-alanine zwitterion ⇌ 4-aminobutanoate + pyruvate  (intracellular)
   Genes: LAF_1619

14. 4-aminobutanoate:2-oxoglutarate aminotransferase, EC 2.6.1.19
   4-oxobutanoate + L-glutamate ⇌ 4-aminobutanoate + 2-oxoglutarate  (intracellular)
   Genes: LAF_1619 or MetaCyc_GJ2S_1688_MONOMER

15. Acetyl-CoA:formate C-acetyltransferase, EC 1.97.1.4, 2.3.1.54
   CoA + pyruvate ⇌ acetyl-CoA(4-) + formate  (intracellular)
   Genes: LAF_1137 or LAF_1138 or LAF_1139 or LAF_1140

16. Acetyl-CoA:acetyl-CoA C-acetyltransferase, EC 2.3.1.16, 2.3.1.9
   CoA + acetoacetyl-CoA(4-) ⇌ 2 acetyl-CoA(4-)  (intracellular)
   Genes: LAF_0989

17. acetyl-CoA:acetoacetyl-CoA C-acetyltransferase (thioester-hydrolysing, carboxymethyl-forming), EC 2.3.3.10, 4.1.3.5
   H(+) + CoA + (3S)-3-hydroxy-3-methylglutaryl-CoA(5-) ⇌ acetoacetyl-CoA(4-) + H2O + acetyl-CoA(4-)  (intracellular)
   Genes: LAF_0707

18. (S)-3-hydroxy-3-methylglutaryl-CoA acetoacetate-lyase (acetyl-CoA-forming), EC 4.1.3.4
   acetoacetate + acetyl-CoA(4-) ⇌ (3S)-3-hydroxy-3-methylglutaryl-CoA(5-)  (intracellular)

19. Butanoyl-CoA:acetate CoA-transferase, EC 2.8.3.8
   acetyl-CoA(4-) + butyrate ⇌ butanoyl-CoA + acetate  (intracellular)

20. butanal:NADP+ oxidoreductase (CoA-acylating), EC 1.2.1.10, 1.2.1.57
   H(+) + butanoyl-CoA + NADPH ⇌ butanal + CoA + NADP(+)  (intracellular)
   Genes: MetaCyc_GJ2S_297_MONOMER

21. Succinate:ubiquinone oxidoreductase, EC 1.3.5.1
   succinate(2-) + Ubiquinone ⇌ Ubiquinol + fumarate(2-)  (intracellular)
   Genes: LAF_0986

22. (3R)-3-Hydroxybutanoyl-CoA hydro-lyase, EC 1.1.1.36, 4.2.1.55
   H2O + crotonoyl-CoA(4-) ⇌ (R)-3-hydroxybutanoyl-CoA(4-)  (intracellular)

Genes: LAF_0989, LAF_0707, LAF_0045, MetaCyc_GJ2S_46_MONOMER, LAF_1619, MetaCyc_GJ2S_1688_MONOMER, LAF_1022, MetaCyc_GJ2S_1068_MONOMER, LAF_0998, LAF_0277, LAF_0416, MetaCyc_GJ2S_438_MONOMER, LAF_1480, LAF_1137, LAF_1138, LAF_1139, LAF_1140, LAF_0986, MetaCyc_GJ2S_297_MONOMER

Subsystem: Butanoate metabolism